L-arabinose degradation II in Phycisphaera mikurensis
Subsystem of Phycisphaera-mikurensis (paromita98/RECONSTRUCTION-OF-GENOME-SCALE-METABOLIC-MODEL), a genome-scale metabolic model of Phycisphaera mikurensis. It holds 28 reactions.

1. Glycerol:NAD+ oxidoreductase, EC 1.1.1.1
   NAD + Glycerol ⇌ H+ + NADH + D-Glyceraldehyde  (cytosol)
   KEGG R01036; MetaNetX MNXR95709

2. Glycerol:NADP+ oxidoreductase, EC 1.1.1.21, 1.1.1.139
   NADP + Glycerol ⇌ H+ + NADPH + D-Glyceraldehyde  (cytosol)
   KEGG R01041; MetaNetX MNXR95711

3. Xylitol:NADP+ oxidoreductase, EC 1.1.1.21, 1.1.1.139
   NADP + Xylitol ⇌ H+ + NADPH + Xylose  (cytosol)
   KEGG R01431; MetaNetX MNXR105261

4. L-Arabitol:NAD+ 1-oxidoreductase, EC 1.1.1.21, 1.1.1.139
   NAD + L-Lyxitol ⇌ H+ + NADH + L-Arabinose  (cytosol)
   KEGG R01758; MetaNetX MNXR107157

5. L-Arabitol:NADP+ 1-oxidoreductase, EC 1.1.1.21, 1.1.1.139
   NADP + L-Lyxitol ⇌ H+ + NADPH + L-Arabinose  (cytosol)
   KEGG R01759; MetaNetX MNXR107158

6. D-Glucitol:NADP+ 1-oxidoreductase, EC 1.1.1.21, 1.1.1.139
   NADP + Sorbitol ⇌ H+ + NADPH + D-Glucose  (cytosol)

7. L-arabinitol:NAD+ 4-oxidoreductase (L-xylulose-forming), EC 1.1.1.12
   NAD + L-Lyxitol ⇌ H+ + NADH + L-Lyxulose  (cytosol)
   MetaNetX MNXR95187

8. Xylitol:NADP+ 4-oxidoreductase (L-xylulose-forming), EC 1.1.1.10
   NADP + Xylitol ⇌ H+ + NADPH + L-Lyxulose  (cytosol)
   MetaNetX MNXR105265

9. Propane-1,2-diol:NAD+ 1-oxidoreductase, EC 1.1.1.21, 1.1.1.139
   NADP + 1,2-Propanediol ⇌ H+ + NADPH + Lactaldehyde  (cytosol)
   KEGG R02259, R02577; MetaNetX MNXR107414

10. Lactaldehyde:NAD+ 1-oxidoreductase, EC 1.1.1.21, 1.1.1.139
   NAD + Lactaldehyde ⇌ H+ + NADH + 2-Oxopropanal  (cytosol)
   KEGG R02531, R10715; MetaNetX MNXR95715

11. (R)-Lactaldehyde:NAD+ oxidoreductase, EC 1.1.1.21, 1.1.1.139
   NAD + D-Lactaldehyde ⇌ H+ + NADH + 2-Oxopropanal  (cytosol)
   KEGG R02527; MetaNetX MNXR101008

12. Lactaldehyde:NAD+ 1-oxidoreductase, EC 1.1.1.21, 1.1.1.139
   NAD + L-Lactaldehyde ⇌ H+ + NADH + 2-Oxopropanal  (cytosol)

13. Alditol:NAD+ 1-oxidoreductase, EC 1.1.1.21, 1.1.1.139
   NAD + Alditol ⇌ H+ + NADH + Aldose  (cytosol)
   KEGG R02819; MetaNetX MNXR107749

14. Alditol:NADP+ 1-oxidoreductase, EC 1.1.1.21, 1.1.1.139
   NADP + Alditol ⇌ H+ + NADPH + Aldose  (cytosol)
   KEGG R02820; MetaNetX MNXR107750

15. galactitol:NAD+ 1-oxidoreductase, EC 1.1.1.21, 1.1.1.139
   H+ + NADH + Galactose ⇌ NAD + Dulcose  (cytosol)
   KEGG R01093; MetaNetX MNXR106821

16. galactitol:NADP+ 1-oxidoreductase, EC 1.1.1.21, 1.1.1.139
   H+ + NADPH + Galactose ⇌ NADP + Dulcose  (cytosol)
   KEGG R01095; MetaNetX MNXR100003

17. galactitol:NAD+ 1-oxidoreductase, EC 1.1.1.21, 1.1.1.139
   H+ + NADH + beta D-Galactose ⇌ NAD + Dulcose  (cytosol)

18. galactitol:NAD+ 1-oxidoreductase, EC 1.1.1.21, 1.1.1.139
   H+ + NADH + alpha-D-Galactose ⇌ NAD + Dulcose  (cytosol)

19. galactitol:NADP+ 1-oxidoreductase, EC 1.1.1.21, 1.1.1.139
   H+ + NADPH + beta D-Galactose ⇌ NADP + Dulcose  (cytosol)

20. galactitol:NADP+ 1-oxidoreductase, EC 1.1.1.21, 1.1.1.139
   H+ + NADPH + alpha-D-Galactose ⇌ NADP + Dulcose  (cytosol)

21. xylitol:NADP+ oxidoreductase, EC 1.1.1.21, 1.1.1.139
   NADP + Xylitol ⇌ H+ + NADPH + alpha-D-Xylose  (cytosol)

22. xylitol:NADP+ oxidoreductase, EC 1.1.1.21, 1.1.1.139
   NADP + Xylitol ⇌ H+ + NADPH + beta-D-Xylose  (cytosol)

23. L-Arabitol:NAD+ 1-oxidoreductase, EC 1.1.1.21, 1.1.1.139
   NAD + L-Lyxitol ⇌ H+ + NADH + beta-L-Arabinose  (cytosol)

24. L-Arabitol:NADP+ 1-oxidoreductase, EC 1.1.1.21, 1.1.1.139
   NADP + L-Lyxitol ⇌ H+ + NADPH + beta-L-Arabinose  (cytosol)

25. L-Arabitol:NAD+ 1-oxidoreductase, EC 1.1.1.21, 1.1.1.139
   NAD + L-Lyxitol ⇌ H+ + NADH + alpha-L-Arabinose  (cytosol)

26. L-Arabitol:NADP+ 1-oxidoreductase, EC 1.1.1.21, 1.1.1.139
   NADP + L-Lyxitol ⇌ H+ + NADPH + alpha-L-Arabinose  (cytosol)

27. Propane-1,2-diol:NAD+ 1-oxidoreductase, EC 1.1.1.21, 1.1.1.139
   NADP + (2S)-propane-1,2-diol ⇌ H+ + NADPH + L-Lactaldehyde  (cytosol)

28. Propane-1,2-diol:NAD+ 1-oxidoreductase, EC 1.1.1.21, 1.1.1.139
   NADP + (R)-1,2-Propanediol ⇌ H+ + NADPH + D-Lactaldehyde  (cytosol)